Glycine, serine and threonine metabolism in Latilactobacillus curvatus
Subsystem of Latilactobacillus_curvatus_ELA204023__testmultiplegenomes.RAST.fbamodel (TheMEMOLab/SalmonMicrobialGenomeAtlas_SMGA), a genome-scale metabolic model of Latilactobacillus curvatus. It holds 7 reactions and 11 genes.
The model file names no subsystems; reactions are grouped by the subsystem or pathway that their identifiers have in BiGG, VMH, KEGG or MetaCyc, so a group may be only a fragment of its pathway.

1. ATP:(R)-glycerate 3-phosphotransferase, EC 2.7.1.31
   ATP + Glycerate -> ADP + H+ + 3-Phosphoglycerate  (cytosol_0)
   Genes: Latilactobacillus_curvatus_ELA204023__testmultiplegenomes.RAST.CDS.1668 or Latilactobacillus_curvatus_ELA204023__testmultiplegenomes.RAST.CDS.1669

2. 3-Phospho-D-glycerate:NAD+ 2-oxidoreductase, EC 1.1.1.95
   NAD + 3-Phosphoglycerate <-> NADH + H+ + 3-Phosphonooxypyruvate  (cytosol_0)
   Genes: Latilactobacillus_curvatus_ELA204023__testmultiplegenomes.RAST.CDS.1527

3. L threonine ammonia lyase 2 oxobutanoate forming, EC 4.3.1.19
   L-Threonine -> NH3 + 2-Oxobutyrate  (cytosol_0)
   Genes: Latilactobacillus_curvatus_ELA204023__testmultiplegenomes.RAST.CDS.391

4. choline dehydrogenase, EC 1.1.1.1
   NAD + Choline <-> NADH + H+ + Betaine aldehyde  (cytosol_0)
   Genes: Latilactobacillus_curvatus_ELA204023__testmultiplegenomes.RAST.CDS.458 or Latilactobacillus_curvatus_ELA204023__testmultiplegenomes.RAST.CDS.302 or Latilactobacillus_curvatus_ELA204023__testmultiplegenomes.RAST.CDS.375

5. L-serine ammonia-lyase, EC 4.2.1.13, 4.3.1.17, 4.3.1.19
   L-Serine -> NH3 + Pyruvate  (cytosol_0)
   Genes: (Latilactobacillus_curvatus_ELA204023__testmultiplegenomes.RAST.CDS.1698 and Latilactobacillus_curvatus_ELA204023__testmultiplegenomes.RAST.CDS.1697) or Latilactobacillus_curvatus_ELA204023__testmultiplegenomes.RAST.CDS.391

6. 5,10-Methylenetetrahydrofolate:glycine hydroxymethyltransferase, EC 2.1.2.1
   H2O + Glycine + 5-10-Methylenetetrahydrofolate <-> L-Serine + Tetrahydrofolate  (cytosol_0)
   Genes: Latilactobacillus_curvatus_ELA204023__testmultiplegenomes.RAST.CDS.518

7. S aminomethyldihydrolipoylprotein 6S tetrahydrofolate aminomethyltransferase ammonia forming, EC 2.1.2.10
   Tetrahydrofolate + S-Aminomethyldihydrolipoylprotein -> NH3 + 5-10-Methylenetetrahydrofolate + Dihydrolipolprotein  (cytosol_0)
   Genes: Latilactobacillus_curvatus_ELA204023__testmultiplegenomes.RAST.CDS.535